Vitamin B6 metabolism in Prevotella shahii JCM 12083
Subsystem of AGORA 1.03 Prevotella shahii JCM 12083, a genome-scale metabolic model of Prevotella shahii JCM 12083. It holds 8 reactions and 6 genes.

- D-Erythrose 4-phosphate + H2O + NAD+ <=> 4-Phospho-D-erythronate + 2 H+ + NADH in the cytosol. Erythrose 4-phosphate dehydrogenase (EC 1.2.1.72), encoded by g.242275.CDS.2551.
- O2 + Pyridoxine 5-phosphate => Hydrogen peroxide + Pyridoxal 5-phosphate in the cytosol. Pyridoxine 5-Phosphate Oxidase, encoded by g.242275.CDS.1765.
- NAD+ + Pyridoxine 5-phosphate => H+ + NADH + Pyridoxal 5-phosphate in the cytosol. pyridoxine 5-phosphate oxidase (anaerboic, no gene assigned.
- Glyceraldehyde 3-phosphate + L-glutamine + D-ribulose 5-phosphate(2-) => L-glutamate(1-) + 3 H2O + H+ + phosphate + Pyridoxal 5-phosphate in the cytosol. Pyridoxine biosynthesis glutamine amidotransferase, encoded by g.242275.CDS.2323 or g.242275.CDS.2919.
- L-glutamate(1-) + 2-Oxo-3-hydroxy-4-phosphobutanoate <=> 2-Oxoglutarate + O-Phospho-4-hydroxy-L-threonine in the cytosol. O-Phospho-4-hydroxy-L-threonine:2-oxoglutarate aminotransferase (EC 2.6.1.52), encoded by g.242275.CDS.1659.
- NAD+ + O-Phospho-4-hydroxy-L-threonine <=> 2-Amino-3-oxo-4-phosphonooxybutyrate + H+ + NADH in the cytosol. NAD-dependent threonine 4-phosphate dehydrogenase, encoded by g.242275.CDS.2590 or g.242275.CDS.2590.
- 2-Amino-3-oxo-4-phosphonooxybutyrate + H+ => 3-Amino-2-oxopropyl phosphate + CO2 in the cytosol. 4-hydroxythreonine-4-phosphate dehydrogenase, encoded by g.242275.CDS.2590.
- H2O + O2 + Pyridoxamine 5-phosphate => Hydrogen peroxide + Ammonium + Pyridoxal 5-phosphate in the cytosol. Pyridoxamine 5-Phosphate Oxidase, encoded by g.242275.CDS.1765.